Pathway: Cobalamin transport and metabolism - Mycobacterium sp. MOTT36Y
KEGG pathway mmm04980
Organism: Mycobacterium sp. MOTT36Y (Prokaryotes > Bacteria > Actinomycetota > Mycobacterium)
Genes are placed on KEGG's reference pathway by orthology. The organism may not use every step.
Class: Organismal Systems > Digestive system

## Interactions and regulation (reference wiring, genes placed by orthology)
W7S_06655 [MMAB] activates Cob(II)alamin by binding.
Cobamide coenzyme activates W7S_15470 [MUT]/W7S_15475 [MUT].

## Genes
metH (W7S_11480): B12-dependent methionine synthase [K00548; EC 2.1.1.13]
W7S_06655: hypothetical protein [K00798; EC 2.5.1.17]
W7S_15470: methylmalonyl-CoA mutase [K01847; EC 5.4.99.2]
W7S_15475: methylmalonyl-CoA mutase, beta subunit [K01847; EC 5.4.99.2]
